Biotin metabolism in Prochlorococcus marinus (strain MIT 9215)
Subsystem of Path2Models BMID000000141298, a genome-scale metabolic model of Prochlorococcus marinus (strain MIT 9215). It holds 16 reactions and 11 genes.
The model assigns no subsystems; reactions are grouped by the KEGG pathway of their KEGG reaction, so a group may be only a fragment of its pathway. Arrows are two-way because the pipeline did not curate directions.

- H(+) + AMP + Holo-[carboxylase] <-> biotinyl-5'-AMP + Apo-[carboxylase] in the intracellular. Biotinyl-5'-AMP:apo-[carboxylase] ligase (AMP-forming) (EC 6.3.4.10, 6.3.4.11, 6.3.4.15, 6.3.4.9), encoded by P9215_05121.
- H(+) + ATP + biotin <-> diphosphate(3-) + biotinyl-5'-AMP in the intracellular. biotin:CoA ligase (AMP-forming) (EC 6.2.1.11, 6.3.4.10, 6.3.4.11, 6.3.4.15, 6.3.4.9), encoded by P9215_05121.
- 3 H(+) + dethiobiotin(1-) + ADP + phosphate <-> 7,8-diaminononanoate cation + CO(2) + ATP in the intracellular. 7,8-Diaminononanoate:carbon-dioxide cyclo-ligase (EC 6.3.3.3), encoded by P9215_17391.
- H(+) + L-alanine zwitterion + pimeloyl-CoA(5-) <-> 8-amino-7-oxononanoic acid zwitterion + CoA + CO(2) in the intracellular. 6-Carboxyhexanoyl-CoA:L-alanine C-carboxyhexanoyltransferase (decarboxylating) (EC 2.3.1.47), encoded by P9215_17361.
- 8-amino-7-oxononanoic acid zwitterion + S-adenosyl-L-methionine <-> 7,8-diaminononanoate cation + S-adenosyl-4-methylthio-2-oxobutanoate in the intracellular. S-Adenosyl-L-methionine:8-amino-7-oxononanoate aminotransferase (EC 2.6.1.62), encoded by P9215_17401.
- 8-amino-7-oxononanoic acid zwitterion + CO(2) + holo-[acyl-carrier protein] <-> Pimelyl-[acyl-carrier protein] + L-alanine zwitterion in the intracellular. RXN-11484.c (EC 2.3.1.47), encoded by P9215_17361.
- CO(2) + holo-[acyl-carrier protein] + 3-Ketopimeloyl-[acp] methyl ester <-> carboxyacetyl-[acyl-carrier protein] + Glutaryl-[acp] methyl ester in the intracellular. glutaryl-[acp]-methyl-ester:malonyl-[acyl-carrier protein] C-acyltransferase (decarboxylating) (EC 2.3.1.179, 2.3.1.41), encoded by P9215_18831.
- H(+) + NADPH + Enoylglutaryl-[acp] methyl ester <-> NADP(+) + Glutaryl-[acp] methyl ester in the intracellular. glutaryl-[acp]-methyl-ester:NADP+ oxidoreductase (EC 1.3.1.10), encoded by P9215_03071.
- H(+) + NADPH + 3-Ketoglutaryl-[acp] methyl ester <-> NADP(+) + 3-Hydroxyglutaryl-[acp] methyl ester in the intracellular. 3-hydroxyglutaryl-[acp]-methyl-ester:NADP+ oxidoreductase (EC 1.1.1.100), encoded by P9215_04181 or P9215_05331.
- H2O + Enoylglutaryl-[acp] methyl ester <-> 3-Hydroxyglutaryl-[acp] methyl ester in the intracellular. 3-hydroxyglutaryl-[acp]-methyl-ester hydro-lyase (EC 4.2.1.59), encoded by P9215_15651.
- H(+) + NADPH + 3-Ketopimeloyl-[acp] methyl ester <-> NADP(+) + 3-Hydroxypimeloyl-[acp] methyl ester in the intracellular. 3-hydroxypimeloyl-[acp]-methyl-ester:NADP+ oxidoreductase (EC 1.1.1.100), encoded by P9215_04181 or P9215_05331.
- H2O + Enoylpimeloyl-[acp] methyl ester <-> 3-Hydroxypimeloyl-[acp] methyl ester in the intracellular. 3-hydroxypimeloyl-[acp]-methyl-ester hydro-lyase (EC 4.2.1.59), encoded by P9215_15651.
- H(+) + NADPH + Enoylpimeloyl-[acp] methyl ester <-> Pimelyl-[acyl-carrier protein] methyl ester + NADP(+) in the intracellular. pimelyl-[acyl-carrier protein]-methyl-ester:NADP+ oxidoreductase (EC 1.3.1.10), encoded by P9215_03071.
- H(+) + S-adenosyl-L-homocysteine + Malonyl-[acp] methyl ester <-> S-adenosyl-L-methionine + carboxyacetyl-[acyl-carrier protein] in the intracellular. S-adenosyl-L-methionine:malonyl-CoA O-methyltransferase (EC 2.1.1.197), encoded by P9215_17381.
- 2 H(+) + dethiobiotin(1-) + 2 S-adenosyl-L-methionine + 2 e(-) + a sulfur acceptor <-> biotin + 2 5'-deoxyadenosine + 2 L-methionine zwitterion in the intracellular. dethiobiotin:sulfur sulfurtransferase (EC 2.8.1.6), encoded by P9215_12291.
- CO(2) + holo-[acyl-carrier protein] + 3-Ketoglutaryl-[acp] methyl ester <-> carboxyacetyl-[acyl-carrier protein] + Malonyl-[acp] methyl ester in the intracellular. malonyl-[acyl-carrier protein]-methyl-ester:malonyl-[acyl-carrier protein] C-acyltransferase (EC 2.3.1.179, 2.3.1.41), encoded by P9215_18831.